Fructose and mannose metabolism in Ruminococcaceae bacterium UBA5891 (metagenomic species pangenome msp_0904)
Subsystem of Gut microbiome atlas model msp_0904, a genome-scale metabolic model of Ruminococcaceae bacterium UBA5891 (metagenomic species pangenome msp_0904). It holds 10 reactions.
The model file names no subsystems; reactions are grouped by the subsystem or pathway that their identifiers have in BiGG, VMH, KEGG or MetaCyc, so a group may be only a fragment of its pathway.

1. D-Glucitol:NAD+ 2-oxidoreductase (rxn00634), EC 1.1.1.14, 1.1.1.15
   NAD + Sorbitol <=> NADH + H+ + D-Fructose  (cytosol)

2. ATP:D-fructose-1-phosphate 6-phosphotransferase (rxn01492), EC 2.7.1.56
   ATP + D-fructose-1-phosphate => ADP + D-fructose-1,6-bisphosphate  (cytosol)

3. L-Rhamnose ketol-isomerase (rxn01761), EC 5.3.1.14
   L-Rhamnose <=> L-Rhamnulose  (cytosol)

4. ATP:L-rhamnulose 1-phosphotransferase (rxn02161), EC 2.7.1.5
   ATP + L-Rhamnulose <=> ADP + L-Rhamnulose 1-phosphate  (cytosol)

5. L-Rhamnulose-1-phosphate lactaldehyde-lyase (rxn01621), EC 4.1.2.19
   L-Rhamnulose 1-phosphate <=> Glycerone-phosphate + L-Lactaldehyde  (cytosol)

6. D-Fructose 1-phosphate D-glyceraldehyde-3-phosphate-lyase (rxn01870), EC 4.1.2.13
   D-fructose-1-phosphate => Glycerone-phosphate + D-Glyceraldehyde  (cytosol)

7. L-Fucose ketol-isomerase (rxn02263), EC 5.3.1.25
   L-Fucose <=> L-Fuculose  (cytosol)

8. ATP:L-fuculose 1-phosphotransferase (rxn02319), EC 2.7.1.51
   ATP + L-Fuculose => ADP + L-Fuculose1-phosphate  (cytosol)

9. Protein-N(pai)-phosphohistidine:sugar N(pai)-phosphotransferase (rxn06201), EC 2.7.1.69
   H+ + D-Mannose + Protein N-pros-phosphohistidine => D-mannose-6-phosphate + Protein histidine  (cytosol)

10. D-Mannose 6-phosphate 1,6-phosphomutase (rxn01329), EC 5.4.2.8
   D-mannose-6-phosphate <=> D-Mannose1-phosphate  (cytosol)